Biosynthesis of secondary metabolites - Beta vulgaris (sugar beet) (part 1 of 5)
KEGG pathway bvg01110
Organism: Beta vulgaris (sugar beet) (Eukaryotes > Plants > Eudicots > Goosefoot family)
The steps and any description are KEGG's general ones. This genome's genes are matched to them by orthology.
Only part of this genome's gene assignments is listed here.
Class: Pathway map

Phytosterol biosynthesis, squalene 2,3-epoxide => campesterol/sitosterol (module M00917, complete in this genome):
Step 1: (S)-2,3-Epoxysqualene <=> Cycloartenol (R03200, EC 5.4.99.8). Catalysed by cycloartenol synthase: 104893142.
Step 2: Cycloartenol <=> 24-Methylidenecycloartanol. Cycloartenol + S-Adenosyl-L-methionine <=> 24-Methylidenecycloartanol + S-Adenosyl-L-homocysteine (R07481, EC 2.1.1.41). Catalysed by sterol 24-C-methyltransferase: 104907757.
Step 3: 24-Methylidenecycloartanol <=> 3beta-Hydroxy-4beta,14alpha-dimethyl-9beta,19-cyclo-5alpha-ergost-24(24(1))-en-4alpha-carboxylate. 24-Methylidenecycloartanol + 6 Ferrocytochrome b5 + 3 Oxygen + 6 H+ <=> 3beta-Hydroxy-4beta,14alpha-dimethyl-9beta,19-cyclo-5alpha-ergost-24(24(1))-en-4alpha-carboxylate + 6 Ferricytochrome b5 + 4 H2O (R12377, EC 1.14.18.10). Catalysed by plant 4,4-dimethylsterol C-4alpha-methyl-monooxygenase: 104892421, 104892422.
Step 4: 3beta-Hydroxy-4beta,14alpha-dimethyl-9beta,19-cyclo-5alpha-ergost-24(24(1))-en-4alpha-carboxylate <=> Cycloeucalenone. 3beta-Hydroxy-4beta,14alpha-dimethyl-9beta,19-cyclo-5alpha-ergost-24(24(1))-en-4alpha-carboxylate + NAD+ <=> Cycloeucalenone + NADH + CO2 + H+ (R12371, EC 1.1.1.418). Catalysed by plant 3beta-hydroxysteroid-4alpha-carboxylate 3-dehydrogenase: LOC104888851 (104888851), LOC104904629 (104904629).
Step 5: Cycloeucalenone <=> Cycloeucalenol. Reaction R12399.
Step 6: Cycloeucalenol <=> Obtusifoliol (R03775, EC 5.5.1.9). Catalysed by cycloeucalenol cycloisomerase: 104894046.
Step 7: Obtusifoliol <=> 4alpha-Methyl-5alpha-ergosta-8,14,24(28)-trien-3beta-ol. Obtusifoliol + 3 [Reduced NADPH---hemoprotein reductase] + 3 Oxygen <=> 4alpha-Methyl-5alpha-ergosta-8,14,24(28)-trien-3beta-ol + Formate + 3 [Oxidized NADPH---hemoprotein reductase] + 4 H2O (R05731, EC 1.14.14.154). Catalysed by sterol 14alpha-demethylase: 104905231, 104906983.
Step 8: 4alpha-Methyl-5alpha-ergosta-8,14,24(28)-trien-3beta-ol <=> 4alpha-Methylfecosterol. 4alpha-Methyl-5alpha-ergosta-8,14,24(28)-trien-3beta-ol + NADPH + H+ <=> 4alpha-Methylfecosterol + NADP+ (R07483, EC 1.3.1.70). Catalysed by Delta14-sterol reductase: 104898491.
Step 9: 4alpha-Methylfecosterol <=> 24-Methylenelophenol (R07484, EC 5.3.3.5). Catalysed by cholestenol Delta-isomerase: 104901952, 104901953, 104901954, 104901956, 104901957, 104901962.
Step 10: 24-Methylenelophenol <=> 24-Ethylidenelophenol. S-Adenosyl-L-methionine + 24-Methylenelophenol <=> S-Adenosyl-L-homocysteine + 24-Ethylidenelophenol (R05776, EC 2.1.1.143). Catalysed by 24-methylenesterol C-methyltransferase: 104884507, 104903798.
Step 11: 24-Ethylidenelophenol <=> 4alpha-Carboxy-stigmasta-7,24(24(1))-dien-3beta-ol. 24-Ethylidenelophenol + 6 Ferrocytochrome b5 + 3 Oxygen + 6 H+ <=> 4alpha-Carboxy-stigmasta-7,24(24(1))-dien-3beta-ol + 6 Ferricytochrome b5 + 4 H2O (R12379, EC 1.14.18.11). Catalysed by plant 4alpha-monomethylsterol monooxygenase: 104900049.
Step 12: 4alpha-Carboxy-stigmasta-7,24(24(1))-dien-3beta-ol <=> Avenastenone. 4alpha-Carboxy-stigmasta-7,24(24(1))-dien-3beta-ol + NAD+ <=> Avenastenone + NADH + CO2 + H+ (R12376, EC 1.1.1.418). Catalysed by plant 3beta-hydroxysteroid-4alpha-carboxylate 3-dehydrogenase: LOC104888851, LOC104904629.
Step 13: Avenastenone <=> Delta7-Avenasterol. Reaction R12401.
Step 14: Delta7-Avenasterol <=> 5-Dehydroavenasterol. Delta7-Avenasterol + 2 Ferrocytochrome b5 + Oxygen + 2 H+ <=> 5-Dehydroavenasterol + 2 Ferricytochrome b5 + 2 H2O (R07486, EC 1.14.19.20). Catalysed by Delta7-sterol 5-desaturase: 104888098, 104888101, 104906256.
Step 15: 5-Dehydroavenasterol <=> Isofucosterol (R07487, EC 1.3.1.21). Catalysed by 7-dehydrocholesterol reductase: 104907279.
Step 16: Isofucosterol <=> beta-Sitosterol. Isofucosterol + NADPH + H+ <=> beta-Sitosterol + NADP+ (R07488, EC 1.3.1.-). Catalysed by Delta24-sterol reductase: 104902610.
Step 17: From the product of step 9: 24-Methylenelophenol <=> 3beta-Hydroxyergosta-7,24(24(1))-dien-4alpha-carboxylate. 24-Methylenelophenol + 6 Ferrocytochrome b5 + 3 Oxygen + 6 H+ <=> 3beta-Hydroxyergosta-7,24(24(1))-dien-4alpha-carboxylate + 6 Ferricytochrome b5 + 4 H2O (R12378, EC 1.14.18.11). Catalysed by plant 4alpha-monomethylsterol monooxygenase: 104900049.
Step 18: 3beta-Hydroxyergosta-7,24(24(1))-dien-4alpha-carboxylate <=> Episterone. 3beta-Hydroxyergosta-7,24(24(1))-dien-4alpha-carboxylate + NAD+ <=> Episterone + NADH + CO2 + H+ (R12375, EC 1.1.1.418). Catalysed by plant 3beta-hydroxysteroid-4alpha-carboxylate 3-dehydrogenase: LOC104888851, LOC104904629.
Step 19: Episterone <=> Episterol. Reaction R12400.
Step 20: Episterol <=> 5-Dehydroepisterol. Episterol + 2 Ferrocytochrome b5 + Oxygen + 2 H+ <=> 5-Dehydroepisterol + 2 Ferricytochrome b5 + 2 H2O (R07491, EC 1.14.19.20). Catalysed by Delta7-sterol 5-desaturase: 104888098, 104888101, 104906256.
Step 21: 5-Dehydroepisterol <=> 24-Methylenecholesterol (R07492, EC 1.3.1.21). Catalysed by 7-dehydrocholesterol reductase: 104907279.
Step 22: 24-Methylenecholesterol <=> Campesterol. 24-Methylenecholesterol + NADPH + H+ <=> Campesterol + NADP+ (R07493, EC 1.3.1.-). Catalysed by Delta24-sterol reductase: 104902610.

Jasmonic acid biosynthesis (module M00113, complete in this genome):
Step 1: (9Z,12Z,15Z)-Octadecatrienoic acid <=> 13(S)-HPOT. (9Z,12Z,15Z)-Octadecatrienoic acid + Oxygen <=> 13(S)-HPOT (R07869, EC 1.13.11.12). Catalysed by lipoxygenase: 104889932, 104889933, 104889934, 104890263, 104894250, 104897618, 104899745.
Step 2: 13(S)-HPOT <=> (9Z,15Z)-(13S)-12,13-Epoxyoctadeca-9,11,15-trienoic acid. 13(S)-HPOT <=> (9Z,15Z)-(13S)-12,13-Epoxyoctadeca-9,11,15-trienoic acid + H2O (R07863, EC 4.2.1.92). Catalysed by hydroperoxide dehydratase: 104904425, 104906974.
Step 3: (9Z,15Z)-(13S)-12,13-Epoxyoctadeca-9,11,15-trienoic acid <=> (9S,13S,15Z)-12-Oxophyto-10,15-dienoate (R03402, EC 5.3.99.6). Catalysed by allene oxide cyclase: 104905703.
Step 4: (9S,13S,15Z)-12-Oxophyto-10,15-dienoate <=> (9S,13S,15Z)-12-Oxo-10,11-dihydrophyto-15-enoate. (9S,13S,15Z)-12-Oxo-10,11-dihydrophyto-15-enoate + NADP+ <=> (9S,13S,15Z)-12-Oxophyto-10,15-dienoate + NADPH + H+ (R03401, EC 1.3.1.42). Catalysed by 12-oxophytodienoic acid reductase: 104883434, 104883438, 104895516, 104895517, 104897982, 104899938.
Step 5: (9S,13S,15Z)-12-Oxo-10,11-dihydrophyto-15-enoate <=> OPC8-CoA. ATP + (9S,13S,15Z)-12-Oxo-10,11-dihydrophyto-15-enoate + CoA <=> AMP + Diphosphate + OPC8-CoA (R07887, EC 6.2.1.-). Catalysed by OPC-8:0 CoA ligase 1: 104905891.
Step 6: OPC8-CoA <=> trans-2-Enoyl-OPC8-CoA. OPC8-CoA + FAD <=> trans-2-Enoyl-OPC8-CoA + FADH2 (R07888, EC 1.3.3.6). Catalysed by acyl-CoA oxidase: LOC104892502 (104892502), LOC104892778 (104892778), LOC104895703 (104895703), LOC104903429 (104903429).
Step 7: trans-2-Enoyl-OPC8-CoA <=> 3-Oxo-OPC8-CoA. 3-Hydroxy-OPC8-CoA <=> trans-2-Enoyl-OPC8-CoA + H2O (R07889, EC 4.2.1.17). Catalysed by enoyl-CoA hydratase/3-hydroxyacyl-CoA dehydrogenase: 104902237, 104906532. Alternatively: 3-Hydroxy-OPC8-CoA + NAD+ <=> 3-Oxo-OPC8-CoA + NADH + H+ (R07890, EC 1.1.1.211, 1.1.1.35). Catalysed by enoyl-CoA hydratase/3-hydroxyacyl-CoA dehydrogenase: 104902237, 104906532.
Step 8: 3-Oxo-OPC8-CoA <=> OPC6-CoA. OPC6-CoA + Acetyl-CoA <=> CoA + 3-Oxo-OPC8-CoA (R07891, EC 2.3.1.16). Catalysed by acetyl-CoA acyltransferase 1: 104899444, 104908711.
Step 9: OPC6-CoA <=> trans-2-Enoyl-OPC6-CoA. OPC6-CoA + FAD <=> trans-2-Enoyl-OPC6-CoA + FADH2 (R07892, EC 1.3.3.6). Catalysed by acyl-CoA oxidase: LOC104892502, LOC104892778, LOC104895703, LOC104903429.
Step 10: trans-2-Enoyl-OPC6-CoA <=> 3-Oxo-OPC6-CoA. 3-Hydroxy-OPC6-CoA <=> trans-2-Enoyl-OPC6-CoA + H2O (R07893, EC 4.2.1.17). Catalysed by enoyl-CoA hydratase/3-hydroxyacyl-CoA dehydrogenase: 104902237, 104906532. Alternatively: 3-Hydroxy-OPC6-CoA + NAD+ <=> 3-Oxo-OPC6-CoA + NADH + H+ (R07894, EC 1.1.1.211, 1.1.1.35). Catalysed by enoyl-CoA hydratase/3-hydroxyacyl-CoA dehydrogenase: 104902237, 104906532.
Step 11: 3-Oxo-OPC6-CoA <=> OPC4-CoA. OPC4-CoA + Acetyl-CoA <=> CoA + 3-Oxo-OPC6-CoA (R07895, EC 2.3.1.16). Catalysed by acetyl-CoA acyltransferase 1: 104899444, 104908711.
Step 12: OPC4-CoA <=> trans-2-Enoyl-OPC4-CoA. OPC4-CoA + FAD <=> trans-2-Enoyl-OPC4-CoA + FADH2 (R07896, EC 1.3.3.6). Catalysed by acyl-CoA oxidase: LOC104892502, LOC104892778, LOC104895703, LOC104903429.
Step 13: trans-2-Enoyl-OPC4-CoA <=> 3-Oxo-OPC4-CoA. 3-Hydroxy-OPC4-CoA <=> trans-2-Enoyl-OPC4-CoA + H2O (R07897, EC 4.2.1.17). Catalysed by enoyl-CoA hydratase/3-hydroxyacyl-CoA dehydrogenase: 104902237, 104906532. Alternatively: 3-Hydroxy-OPC4-CoA + NAD+ <=> 3-Oxo-OPC4-CoA + NADH + H+ (R07898, EC 1.1.1.211, 1.1.1.35). Catalysed by enoyl-CoA hydratase/3-hydroxyacyl-CoA dehydrogenase: 104902237, 104906532.
Step 14: 3-Oxo-OPC4-CoA <=> (+)-7-Isojasmonic acid CoA. (+)-7-Isojasmonic acid CoA + Acetyl-CoA <=> CoA + 3-Oxo-OPC4-CoA (R07899, EC 2.3.1.16). Catalysed by acetyl-CoA acyltransferase 1: 104899444, 104908711.
Step 15: (+)-7-Isojasmonic acid CoA => (+)-7-Isojasmonic acid. Reaction R07902.

Monolignol biosynthesis, phenylalanine/tyrosine => monolignol (module M00039, complete in this genome):
Step 1: L-Phenylalanine <=> trans-Cinnamate. L-Phenylalanine <=> trans-Cinnamate + Ammonia (R00697, EC 4.3.1.24). Catalysed by phenylalanine ammonia-lyase: LOC104898673 (104898673).
Step 2: trans-Cinnamate <=> 4-Coumarate. trans-Cinnamate + [Reduced NADPH---hemoprotein reductase] + Oxygen <=> 4-Coumarate + [Oxidized NADPH---hemoprotein reductase] + H2O (R02253, EC 1.14.14.91). Catalysed by trans-cinnamate 4-monooxygenase: LOC104886776 (104886776), LOC104900289 (104900289).
Step 3: New starting compound: L-Tyrosine <=> 4-Coumarate. Reaction R00737.
Step 4: 4-Coumarate <=> p-Coumaroyl-CoA. ATP + 4-Coumarate + CoA <=> AMP + Diphosphate + p-Coumaroyl-CoA (R01616, EC 6.2.1.12). Catalysed by 4-coumarate--CoA ligase: 104888010, 104893057, 104893505, 104897553, 104902419, 104902885.
Step 5: p-Coumaroyl-CoA <=> 4-Hydroxycinnamyl aldehyde. 4-Hydroxycinnamyl aldehyde + CoA + NADP+ <=> p-Coumaroyl-CoA + NADPH + H+ (R01615, EC 1.2.1.44). Catalysed by cinnamoyl-CoA reductase: 104904880.
Step 6: 4-Hydroxycinnamyl aldehyde <=> 4-Coumaryl alcohol. 4-Hydroxycinnamyl aldehyde + NADPH + H+ <=> 4-Coumaryl alcohol + NADP+ (R07437, EC 1.1.1.195). Catalysed by cinnamyl-alcohol dehydrogenase: 104884022, 104895262, 104904943; cinnamyl-alcohol dehydrogenase: LOC104884006 (104884006), 104903973.
Step 7: From the product of step 4: p-Coumaroyl-CoA <=> 4-Coumaroylshikimate. p-Coumaroyl-CoA + Shikimate <=> CoA + 4-Coumaroylshikimate (R02416, EC 2.3.1.133). Catalysed by shikimate O-hydroxycinnamoyltransferase: 104883265, 104883267, LOC104884151 (104884151), LOC104886619 (104886619), LOC104886661 (104886661), LOC104889289 (104889289), LOC104889291 (104889291), LOC104889292 (104889292), LOC104889752 (104889752), 104890181, 104897332.
Step 8: 4-Coumaroylshikimate <=> 5-O-Caffeoylshikimic acid. 4-Coumaroylshikimate + [Reduced NADPH---hemoprotein reductase] + Oxygen <=> 5-O-Caffeoylshikimic acid + [Oxidized NADPH---hemoprotein reductase] + H2O (R06582, EC 1.14.14.96). Catalysed by 5-O-(4-coumaroyl)-D-quinate 3'-monooxygenase: LOC104887604 (104887604), LOC104889547 (104889547), LOC104889649 (104889649), LOC104889748 (104889748).
Step 9: 5-O-Caffeoylshikimic acid <=> Caffeoyl-CoA. 5-O-Caffeoylshikimic acid + CoA <=> Caffeoyl-CoA + Shikimate (R07433, EC 2.3.1.133). Catalysed by shikimate O-hydroxycinnamoyltransferase: 104883265, 104883267, LOC104884151, LOC104886619, LOC104886661, LOC104889289, LOC104889291, LOC104889292, LOC104889752, 104890181, 104897332.
Step 10: Caffeoyl-CoA <=> Feruloyl-CoA. S-Adenosyl-L-methionine + Caffeoyl-CoA <=> S-Adenosyl-L-homocysteine + Feruloyl-CoA (R01942, EC 2.1.1.104). Catalysed by caffeoyl-CoA O-methyltransferase: 104883950, 104883953, 104897576, 104904122, 104908900.
Step 11: Feruloyl-CoA <=> Coniferyl aldehyde. Coniferyl aldehyde + CoA + NADP+ <=> Feruloyl-CoA + NADPH + H+ (R02193, EC 1.2.1.44). Catalysed by cinnamoyl-CoA reductase: 104904880.
Step 12: Coniferyl aldehyde <=> Coniferyl alcohol. Coniferyl alcohol + NADP+ <=> Coniferyl aldehyde + NADPH + H+ (R02593, EC 1.1.1.195). Catalysed by cinnamyl-alcohol dehydrogenase: 104884022, 104895262, 104904943; cinnamyl-alcohol dehydrogenase: LOC104884006, 104903973.
Step 13: From the product of step 11: Coniferyl aldehyde <=> 5-Hydroxyconiferaldehyde. Coniferyl aldehyde + NADPH + H+ + Oxygen <=> 5-Hydroxyconiferaldehyde + NADP+ + H2O (R06572, EC 1.14.13.-). Catalysed by ferulate-5-hydroxylase: 104895114.
Step 14: 5-Hydroxyconiferaldehyde <=> Sinapoyl aldehyde. 5-Hydroxyconiferaldehyde + S-Adenosyl-L-methionine <=> Sinapoyl aldehyde + S-Adenosyl-L-homocysteine (R06576, EC 2.1.1.68). Catalysed by caffeic acid 3-O-methyltransferase / acetylserotonin O-methyltransferase / flavone 3'-O-methyltransferase: LOC104887972 (104887972), 104888149, LOC104888150 (104888150), LOC104888557 (104888557), 104897755, LOC104901566 (104901566), LOC104901641 (104901641), LOC104901795 (104901795), 104901881, 104901967, 104902057, 104902142, 104902234, LOC104908865 (104908865).
Step 15: Sinapoyl aldehyde <=> Sinapyl alcohol. Sinapyl alcohol + NADP+ <=> Sinapoyl aldehyde + NADPH + H+ (R03918, EC 1.1.1.195). Catalysed by cinnamyl-alcohol dehydrogenase: 104884022, 104895262, 104904943; cinnamyl-alcohol dehydrogenase: LOC104884006, 104903973.

Tocopherol/tocotorienol biosynthesis, homogentisate + phytyl/geranylgeranyl-PP => tocopherol/tocotorienol (module M00112, complete in this genome):
Step 1: Phytyl diphosphate + Homogentisate <=> 2-Methyl-6-phytylquinol. Phytyl diphosphate + Homogentisate <=> 2-Methyl-6-phytylquinol + Diphosphate + CO2 (R07500, EC 2.5.1.115). Catalysed by homogentisate phytyltransferase / homogentisate geranylgeranyltransferase: 104884339, 104902388.
Step 2: 2-Methyl-6-phytylquinol <=> 2,3-Dimethyl-5-phytylquinol. 2-Methyl-6-phytylquinol + S-Adenosyl-L-methionine <=> 2,3-Dimethyl-5-phytylquinol + S-Adenosyl-L-homocysteine (R07501, EC 2.1.1.295). Catalysed by MPBQ/MSBQ methyltransferase: 104894575.
Step 3: 2,3-Dimethyl-5-phytylquinol <=> gamma-Tocopherol (R07502, EC 5.5.1.24). Catalysed by tocopherol cyclase: 104885180.
Step 4: gamma-Tocopherol <=> alpha-Tocopherol. S-Adenosyl-L-methionine + gamma-Tocopherol <=> S-Adenosyl-L-homocysteine + alpha-Tocopherol (R07236, EC 2.1.1.95). Catalysed by tocopherol O-methyltransferase: 104888087.
Step 5: From the product of step 1: 2-Methyl-6-phytylquinol <=> delta-Tocopherol (R07503, EC 5.5.1.24). Catalysed by tocopherol cyclase: 104885180.
Step 6: delta-Tocopherol <=> beta-Tocopherol. delta-Tocopherol + S-Adenosyl-L-methionine <=> beta-Tocopherol + S-Adenosyl-L-homocysteine (R07504, EC 2.1.1.95). Catalysed by tocopherol O-methyltransferase: 104888087.
Step 7: From the substrate of step 1: Geranylgeranyl diphosphate + Homogentisate <=> 6-Geranylgeranyl-2-methylbenzene-1,4-diol. Geranylgeranyl diphosphate + Homogentisate <=> Diphosphate + 6-Geranylgeranyl-2-methylbenzene-1,4-diol + CO2 (R10708, EC 2.5.1.116). Catalysed by homogentisate phytyltransferase / homogentisate geranylgeranyltransferase: 104884339, 104902388.
Step 8: 6-Geranylgeranyl-2-methylbenzene-1,4-diol <=> 6-Geranylgeranyl-2,3-dimethylbenzene-1,4-diol. S-Adenosyl-L-methionine + 6-Geranylgeranyl-2-methylbenzene-1,4-diol <=> S-Adenosyl-L-homocysteine + 6-Geranylgeranyl-2,3-dimethylbenzene-1,4-diol (R10710, EC 2.1.1.295). Catalysed by MPBQ/MSBQ methyltransferase: 104894575.
Step 9: 6-Geranylgeranyl-2,3-dimethylbenzene-1,4-diol <=> gamma-Tocotrienol. gamma-Tocotrienol <=> 6-Geranylgeranyl-2,3-dimethylbenzene-1,4-diol (R10624, EC 5.5.1.24). Catalysed by tocopherol cyclase: 104885180.
Step 10: gamma-Tocotrienol <=> alpha-Tocotrienol. S-Adenosyl-L-methionine + gamma-Tocotrienol <=> S-Adenosyl-L-homocysteine + alpha-Tocotrienol (R10491, EC 2.1.1.95). Catalysed by tocopherol O-methyltransferase: 104888087.
Step 11: From the product of step 7: 6-Geranylgeranyl-2-methylbenzene-1,4-diol <=> delta-Tocotrienol. delta-Tocotrienol <=> 6-Geranylgeranyl-2-methylbenzene-1,4-diol (R10623, EC 5.5.1.24). Catalysed by tocopherol cyclase: 104885180.
Step 12: delta-Tocotrienol <=> beta-Tocotrienol. S-Adenosyl-L-methionine + delta-Tocotrienol <=> S-Adenosyl-L-homocysteine + beta-Tocotrienol (R10492, EC 2.1.1.95). Catalysed by tocopherol O-methyltransferase: 104888087.

Lycopene biosynthesis, geranylgeranyl-PP => lycopene (module M00097, complete in this genome):
Step 1: Geranylgeranyl diphosphate <=> Prephytoene diphosphate. 2 Geranylgeranyl diphosphate <=> Diphosphate + Prephytoene diphosphate (R02065, EC 2.5.1.32). Catalysed by 15-cis-phytoene synthase: 104889868, 104889869, 104889870, 104891263.
Step 2: Prephytoene diphosphate <=> 15-cis-Phytoene. Prephytoene diphosphate <=> Diphosphate + 15-cis-Phytoene (R04218, EC 2.5.1.32). Catalysed by 15-cis-phytoene synthase: 104889868, 104889869, 104889870, 104891263.
Step 3: 15-cis-Phytoene <=> 15,9'-dicis-Phytofluene. 15-cis-Phytoene + Plastoquinone <=> 15,9'-dicis-Phytofluene + Plastoquinol (R09653, EC 1.3.5.5). Catalysed by 15-cis-phytoene desaturase: 104899658.
Step 4: 15,9'-dicis-Phytofluene <=> 9,15,9'-tricis-zeta-Carotene. 15,9'-dicis-Phytofluene + Plastoquinone <=> 9,15,9'-tricis-zeta-Carotene + Plastoquinol (R09654, EC 1.3.5.5). Catalysed by 15-cis-phytoene desaturase: 104899658.
Step 5: 9,15,9'-tricis-zeta-Carotene <=> 9,9'-dicis-zeta-Carotene (R09655, EC 5.2.1.12). Catalysed by zeta-carotene isomerase: 104889684.
Step 6: 9,9'-dicis-zeta-Carotene <=> 7,9,9'-tricis-Neurosporene. 9,9'-dicis-zeta-Carotene + Quinone <=> 7,9,9'-tricis-Neurosporene + Hydroquinone (R09656, EC 1.3.5.6). Catalysed by zeta-carotene desaturase: 104890922.
Step 7: 7,9,9'-tricis-Neurosporene <=> 7,9,7',9'-tetracis-Lycopene. 7,9,9'-tricis-Neurosporene + Quinone <=> 7,9,7',9'-tetracis-Lycopene + Hydroquinone (R09658, EC 1.3.5.6). Catalysed by zeta-carotene desaturase: 104890922.
Step 8: 7,9,7',9'-tetracis-Lycopene <=> Lycopene (R07512, EC 5.2.1.13). Catalysed by prolycopene isomerase: 104893199.
Step 9: From the product of step 2: 15-cis-Phytoene <=> all-trans-Phytofluene. Reaction R09692.
Step 10: all-trans-Phytofluene <=> all-trans-zeta-Carotene. all-trans-Phytofluene + Acceptor <=> all-trans-zeta-Carotene + Reduced acceptor (R04787, EC 1.3.5.5). Catalysed by 15-cis-phytoene desaturase: 104899658.
Step 11: all-trans-zeta-Carotene <=> all-trans-Neurosporene. all-trans-zeta-Carotene + Reduced acceptor + Oxygen <=> all-trans-Neurosporene + 2 H2O + Acceptor (R04798, EC 1.3.5.6). Catalysed by zeta-carotene desaturase: 104890922.
Step 12: all-trans-Neurosporene <=> Lycopene. all-trans-Neurosporene + Reduced acceptor + Oxygen <=> Lycopene + Acceptor + 2 H2O (R04800, EC 1.3.5.6). Catalysed by zeta-carotene desaturase: 104890922.

Valine/isoleucine biosynthesis, pyruvate => valine / 2-oxobutanoate => isoleucine (module M00019, complete in this genome):
Step 1: Pyruvate <=> (S)-2-Acetolactate. (S)-2-Acetolactate + CO2 <=> 2 Pyruvate (R00226, EC 2.2.1.6). Catalysed by acetolactate synthase I/II/III large subunit: 104908017; acetolactate synthase I/III small subunit: LOC104889046 (104889046), LOC104890167 (104890167).
Step 2: (S)-2-Acetolactate <=> 3-Hydroxy-3-methyl-2-oxobutanoic acid (R05071, EC 1.1.1.86). Catalysed by ketol-acid reductoisomerase: 104903537.
Step 3: 3-Hydroxy-3-methyl-2-oxobutanoic acid <=> (R)-2,3-Dihydroxy-3-methylbutanoate. (R)-2,3-Dihydroxy-3-methylbutanoate + NADP+ <=> 3-Hydroxy-3-methyl-2-oxobutanoic acid + NADPH + H+ (R04440, EC 1.1.1.86). Catalysed by ketol-acid reductoisomerase: 104903537.
  Alternative to steps 2-3: (S)-2-Acetolactate => (R)-2,3-Dihydroxy-3-methylbutanoate. (R)-2,3-Dihydroxy-3-methylbutanoate + NADP+ <=> (S)-2-Acetolactate + NADPH + H+ (R04439, EC 1.1.1.86). Catalysed by ketol-acid reductoisomerase: 104903537.
Step 4: (R)-2,3-Dihydroxy-3-methylbutanoate <=> 3-Methyl-2-oxobutanoic acid. (R)-2,3-Dihydroxy-3-methylbutanoate <=> 3-Methyl-2-oxobutanoic acid + H2O (R04441, EC 4.2.1.9). Catalysed by dihydroxy-acid dehydratase: 104891737.
Step 5: 3-Methyl-2-oxobutanoic acid <=> L-Valine. L-Valine + 2-Oxoglutarate <=> 3-Methyl-2-oxobutanoic acid + L-Glutamate (R01214, EC 2.6.1.42). Catalysed by branched-chain amino acid aminotransferase: 104895858, 104901595, 104902333, 104902334.
Step 6: New starting compound: 2-Oxobutanoate <=> (S)-2-Aceto-2-hydroxybutanoate. Pyruvate + 2-Oxobutanoate <=> (S)-2-Aceto-2-hydroxybutanoate + CO2 (R08648, EC 2.2.1.6). Catalysed by acetolactate synthase I/II/III large subunit: 104908017; acetolactate synthase I/III small subunit: LOC104889046, LOC104890167.
Step 7: (S)-2-Aceto-2-hydroxybutanoate <=> (R)-3-Hydroxy-3-methyl-2-oxopentanoate (R05069, EC 1.1.1.86). Catalysed by ketol-acid reductoisomerase: 104903537.
Step 8: (R)-3-Hydroxy-3-methyl-2-oxopentanoate <=> (R)-2,3-Dihydroxy-3-methylpentanoate. (R)-2,3-Dihydroxy-3-methylpentanoate + NADP+ <=> (R)-3-Hydroxy-3-methyl-2-oxopentanoate + NADPH + H+ (R05068, EC 1.1.1.86). Catalysed by ketol-acid reductoisomerase: 104903537.
Step 9: (R)-2,3-Dihydroxy-3-methylpentanoate <=> (S)-3-Methyl-2-oxopentanoic acid. (R)-2,3-Dihydroxy-3-methylpentanoate <=> (S)-3-Methyl-2-oxopentanoic acid + H2O (R05070, EC 4.2.1.9). Catalysed by dihydroxy-acid dehydratase: 104891737.
Step 10: (S)-3-Methyl-2-oxopentanoic acid <=> L-Isoleucine. L-Isoleucine + 2-Oxoglutarate <=> (S)-3-Methyl-2-oxopentanoic acid + L-Glutamate (R02199, EC 2.6.1.42). Catalysed by branched-chain amino acid aminotransferase: 104895858, 104901595, 104902333, 104902334.

Histidine biosynthesis, PRPP => histidine (module M00026, complete in this genome):
Step 1: 5-Phospho-alpha-D-ribose 1-diphosphate <=> 1-(5-Phospho-D-ribosyl)-ATP. 1-(5-Phospho-D-ribosyl)-ATP + Diphosphate <=> ATP + 5-Phospho-alpha-D-ribose 1-diphosphate (R01071, EC 2.4.2.17). Catalysed by ATP phosphoribosyltransferase: 104896709.
Step 2: 1-(5-Phospho-D-ribosyl)-ATP <=> Phosphoribosyl-AMP. 1-(5-Phospho-D-ribosyl)-ATP + H2O <=> Phosphoribosyl-AMP + Diphosphate (R04035, EC 3.6.1.31). Catalysed by phosphoribosyl-AMP cyclohydrolase / phosphoribosyl-ATP pyrophosphohydrolase: 104894029.
Step 3: Phosphoribosyl-AMP <=> 5-(5-Phospho-D-ribosylaminoformimino)-1-(5-phosphoribosyl)-imidazole-4-carboxamide. Phosphoribosyl-AMP + H2O <=> 5-(5-Phospho-D-ribosylaminoformimino)-1-(5-phosphoribosyl)-imidazole-4-carboxamide (R04037, EC 3.5.4.19). Catalysed by phosphoribosyl-AMP cyclohydrolase / phosphoribosyl-ATP pyrophosphohydrolase: 104894029.
Step 4: 5-(5-Phospho-D-ribosylaminoformimino)-1-(5-phosphoribosyl)-imidazole-4-carboxamide <=> N-(5'-Phospho-D-1'-ribulosylformimino)-5-amino-1-(5''-phospho-D-ribosyl)-4-imidazolecarboxamide (R04640, EC 5.3.1.16). Catalysed by phosphoribosylformimino-5-aminoimidazole carboxamide ribotide isomerase: 104901180.
Step 5: N-(5'-Phospho-D-1'-ribulosylformimino)-5-amino-1-(5''-phospho-D-ribosyl)-4-imidazolecarboxamide <=> D-erythro-1-(Imidazol-4-yl)glycerol 3-phosphate. N-(5'-Phospho-D-1'-ribulosylformimino)-5-amino-1-(5''-phospho-D-ribosyl)-4-imidazolecarboxamide + L-Glutamine <=> D-erythro-1-(Imidazol-4-yl)glycerol 3-phosphate + 1-(5'-Phosphoribosyl)-5-amino-4-imidazolecarboxamide + L-Glutamate (R04558, EC 4.3.2.10). Catalysed by imidazole glycerol-phosphate synthase: LOC104897872 (104897872).
Step 6: D-erythro-1-(Imidazol-4-yl)glycerol 3-phosphate <=> 3-(Imidazol-4-yl)-2-oxopropyl phosphate. D-erythro-1-(Imidazol-4-yl)glycerol 3-phosphate <=> 3-(Imidazol-4-yl)-2-oxopropyl phosphate + H2O (R03457, EC 4.2.1.19). Catalysed by imidazoleglycerol-phosphate dehydratase: 104893041.
Step 7: 3-(Imidazol-4-yl)-2-oxopropyl phosphate <=> L-Histidinol phosphate. L-Histidinol phosphate + 2-Oxoglutarate <=> 3-(Imidazol-4-yl)-2-oxopropyl phosphate + L-Glutamate (R03243, EC 2.6.1.9). Catalysed by histidinol-phosphate aminotransferase: LOC104893085 (104893085).
Step 8: L-Histidinol phosphate <=> L-Histidinol. L-Histidinol phosphate + H2O <=> L-Histidinol + Orthophosphate (R03013, EC 3.1.3.15). Catalysed by inositol-phosphate phosphatase / L-galactose 1-phosphate phosphatase / histidinol-phosphatase: 104904312, 104907756.
Step 9: L-Histidinol <=> L-Histidinal. L-Histidinol + NAD+ <=> L-Histidinal + NADH + H+ (R03012, EC 1.1.1.23). Catalysed by histidinol dehydrogenase: 104894930.
Step 10: L-Histidinal <=> L-Histidine. L-Histidinal + H2O + NAD+ <=> L-Histidine + NADH + H+ (R01163, EC 1.1.1.23). Catalysed by histidinol dehydrogenase: 104894930.

Heme biosynthesis, plants and bacteria, glutamate => heme (module M00121, complete in this genome):
Step 1: L-Glutamate <=> L-Glutamyl-tRNA(Glu). tRNA(Glu) + L-Glutamate + ATP <=> L-Glutamyl-tRNA(Glu) + Diphosphate + AMP (R05578, EC 6.1.1.17). Catalysed by glutamyl-tRNA synthetase: LOC104894457 (104894457), LOC104901478 (104901478), LOC104904094 (104904094).
Step 2: L-Glutamyl-tRNA(Glu) <=> (S)-4-Amino-5-oxopentanoate. L-Glutamyl-tRNA(Glu) + NADPH + H+ <=> (S)-4-Amino-5-oxopentanoate + tRNA(Glu) + NADP+ (R04109, EC 1.2.1.70). Catalysed by glutamyl-tRNA reductase: 104905095.
Step 3: (S)-4-Amino-5-oxopentanoate <=> 5-Aminolevulinate. 5-Aminolevulinate <=> (S)-4-Amino-5-oxopentanoate (R02272, EC 5.4.3.8). Catalysed by glutamate-1-semialdehyde 2,1-aminomutase: 104893849.
Step 4: 5-Aminolevulinate <=> Porphobilinogen. 2 5-Aminolevulinate <=> Porphobilinogen + 2 H2O (R00036, EC 4.2.1.24). Catalysed by porphobilinogen synthase: 104890959.
Step 5: Porphobilinogen <=> Hydroxymethylbilane. 4 Porphobilinogen + H2O <=> Hydroxymethylbilane + 4 Ammonia (R00084, EC 2.5.1.61). Catalysed by hydroxymethylbilane synthase: 104887574.
Step 6: Hydroxymethylbilane <=> Uroporphyrinogen III. Hydroxymethylbilane <=> Uroporphyrinogen III + H2O (R03165, EC 4.2.1.75). Catalysed by uroporphyrinogen-III synthase: 104898979.
Step 7: Uroporphyrinogen III <=> Coproporphyrinogen III. Uroporphyrinogen III <=> Coproporphyrinogen III + 4 CO2 (R03197, EC 4.1.1.37). Catalysed by uroporphyrinogen decarboxylase: LOC104891390 (104891390), LOC104908426 (104908426).
Step 8: Coproporphyrinogen III <=> Protoporphyrinogen IX. Coproporphyrinogen III + Oxygen <=> Protoporphyrinogen IX + 2 CO2 + 2 H2O (R03220, EC 1.3.3.3). Catalysed by coproporphyrinogen III oxidase: 104906437.
Step 9: Protoporphyrinogen IX <=> Protoporphyrin. Protoporphyrinogen IX + 3 Oxygen <=> Protoporphyrin + 3 Hydrogen peroxide (R03222, EC 1.3.3.4). Catalysed by protoporphyrinogen/coproporphyrinogen III oxidase: 104906038, 104906253.
Step 10: Protoporphyrin <=> Heme. Protoporphyrin + Fe2+ <=> Heme + 2 H+ (R00310, EC 4.98.1.1). Catalysed by protoporphyrin/coproporphyrin ferrochelatase: 104886500, 104888230, 104904584.

Phylloquinone biosynthesis, chorismate (+ phytyl-PP) => phylloquinol (module M00932, complete in this genome):
Step 1: Chorismate <=> Isochorismate (R01717, EC 5.4.4.2). Catalysed by menaquinone-specific isochorismate synthase: LOC104905177 (104905177); isochorismate synthase / 2-succinyl-5-enolpyruvyl-6-hydroxy-3-cyclohexene-1-carboxylate synthase / 2-succinyl-6-hydroxy-2,4-cyclohexadiene-1-carboxylate synthase / o-succinylbenzoate synthase: LOC104896273 (104896273).
Step 2: Isochorismate <=> 2-Succinyl-5-enolpyruvyl-6-hydroxy-3-cyclohexene-1-carboxylate. Isochorismate + 2-Oxoglutarate <=> 2-Succinyl-5-enolpyruvyl-6-hydroxy-3-cyclohexene-1-carboxylate + CO2 (R08165, EC 2.2.1.9). Catalysed by isochorismate synthase / 2-succinyl-5-enolpyruvyl-6-hydroxy-3-cyclohexene-1-carboxylate synthase / 2-succinyl-6-hydroxy-2,4-cyclohexadiene-1-carboxylate synthase / o-succinylbenzoate synthase: LOC104896273.
Step 3: 2-Succinyl-5-enolpyruvyl-6-hydroxy-3-cyclohexene-1-carboxylate <=> (1R,6R)-6-Hydroxy-2-succinylcyclohexa-2,4-diene-1-carboxylate. 2-Succinyl-5-enolpyruvyl-6-hydroxy-3-cyclohexene-1-carboxylate <=> (1R,6R)-6-Hydroxy-2-succinylcyclohexa-2,4-diene-1-carboxylate + Pyruvate (R08166, EC 4.2.99.20). Catalysed by isochorismate synthase / 2-succinyl-5-enolpyruvyl-6-hydroxy-3-cyclohexene-1-carboxylate synthase / 2-succinyl-6-hydroxy-2,4-cyclohexadiene-1-carboxylate synthase / o-succinylbenzoate synthase: LOC104896273.
Step 4: (1R,6R)-6-Hydroxy-2-succinylcyclohexa-2,4-diene-1-carboxylate <=> 2-Succinylbenzoate. 2-Succinylbenzoate + H2O <=> (1R,6R)-6-Hydroxy-2-succinylcyclohexa-2,4-diene-1-carboxylate (R04031, EC 4.2.1.113). Catalysed by isochorismate synthase / 2-succinyl-5-enolpyruvyl-6-hydroxy-3-cyclohexene-1-carboxylate synthase / 2-succinyl-6-hydroxy-2,4-cyclohexadiene-1-carboxylate synthase / o-succinylbenzoate synthase: LOC104896273.
Step 5: 2-Succinylbenzoate <=> 2-Succinylbenzoyl-CoA. ATP + 2-Succinylbenzoate + CoA <=> AMP + Diphosphate + 2-Succinylbenzoyl-CoA (R04030, EC 6.2.1.26). Catalysed by o-succinylbenzoate---CoA ligase: 104891609.
Step 6: 2-Succinylbenzoyl-CoA <=> 1,4-Dihydroxy-2-naphthoyl-CoA. 2-Succinylbenzoyl-CoA <=> 1,4-Dihydroxy-2-naphthoyl-CoA + H2O (R07263, EC 4.1.3.36). Catalysed by naphthoate synthase: 104897616.
Step 7: 1,4-Dihydroxy-2-naphthoyl-CoA <=> 1,4-Dihydroxy-2-naphthoate. 1,4-Dihydroxy-2-naphthoyl-CoA + H2O <=> 1,4-Dihydroxy-2-naphthoate + CoA (R07262, EC 3.1.2.28). Catalysed by 1,4-dihydroxy-2-naphthoyl-CoA hydrolase: 104906930, 104906931.
Step 8: 1,4-Dihydroxy-2-naphthoate => 2-Carboxy-1,4-naphthoquinone. Reaction R12254.
Step 9: 2-Carboxy-1,4-naphthoquinone + Phytyl diphosphate <=> 2-Phytyl-1,4-naphthoquinone. Phytyl diphosphate + 2-Carboxy-1,4-naphthoquinone <=> 2-Phytyl-1,4-naphthoquinone + Diphosphate + CO2 (R12255, EC 2.5.1.130). Catalysed by 2-carboxy-1,4-naphthoquinone phytyltransferase: 104904058.
Step 10: 2-Phytyl-1,4-naphthoquinone <=> Demethylphylloquinol. 2-Phytyl-1,4-naphthoquinone + NADPH + H+ <=> Demethylphylloquinol + NADP+ (R11061, EC 1.6.5.12). Catalysed by demethylphylloquinone reductase: LOC104890540 (104890540).
Step 11: Demethylphylloquinol <=> Phylloquinol. Demethylphylloquinol + S-Adenosyl-L-methionine <=> Phylloquinol + S-Adenosyl-L-homocysteine (R04994, EC 2.1.1.329). Catalysed by demethylphylloquinol methyltransferase: 104908393.

Riboflavin biosynthesis, plants and bacteria, GTP => riboflavin/FMN/FAD (module M00125, complete in this genome):
Step 1: GTP <=> 2,5-Diamino-6-(5-phospho-D-ribosylamino)pyrimidin-4(3H)-one. GTP + 4 H2O <=> Formate + 2,5-Diamino-6-(5-phospho-D-ribosylamino)pyrimidin-4(3H)-one + 2 Orthophosphate (R00425, EC 3.5.4.25). Catalysed by 3,4-dihydroxy 2-butanone 4-phosphate synthase / GTP cyclohydrolase II: 104898811, LOC104900175 (104900175), LOC104904060 (104904060).
Step 2: 2,5-Diamino-6-(5-phospho-D-ribosylamino)pyrimidin-4(3H)-one <=> 5-Amino-6-(5'-phosphoribosylamino)uracil. 2,5-Diamino-6-(5-phospho-D-ribosylamino)pyrimidin-4(3H)-one + H2O <=> 5-Amino-6-(5'-phosphoribosylamino)uracil + Ammonia (R03459, EC 3.5.4.26). Catalysed by diaminohydroxyphosphoribosylaminopyrimidine deaminase / 5-amino-6-(5-phosphoribosylamino)uracil reductase: 104887590, 104890211.
Step 3: 5-Amino-6-(5'-phosphoribosylamino)uracil <=> 5-Amino-6-(5'-phospho-D-ribitylamino)uracil. 5-Amino-6-(5'-phospho-D-ribitylamino)uracil + NADP+ <=> 5-Amino-6-(5'-phosphoribosylamino)uracil + NADPH + H+ (R03458, EC 1.1.1.193). Catalysed by diaminohydroxyphosphoribosylaminopyrimidine deaminase / 5-amino-6-(5-phosphoribosylamino)uracil reductase: 104887590, 104890211.
Step 4: 5-Amino-6-(5'-phospho-D-ribitylamino)uracil <=> 5-Amino-6-(1-D-ribitylamino)uracil. 5-Amino-6-(5'-phospho-D-ribitylamino)uracil + H2O <=> 5-Amino-6-(1-D-ribitylamino)uracil + Orthophosphate (R07280, EC 3.1.3.104). Catalysed by FMN hydrolase / 5-amino-6-(5-phospho-D-ribitylamino)uracil phosphatase: 104890216; 5-amino-6-(5-phospho-D-ribitylamino)uracil phosphatase: 104886529.
Step 5: New starting compound: D-Ribulose 5-phosphate <=> L-3,4-Dihydroxybutan-2-one 4-phosphate. D-Ribulose 5-phosphate <=> L-3,4-Dihydroxybutan-2-one 4-phosphate + Formate (R07281, EC 4.1.99.12). Catalysed by 3,4-dihydroxy 2-butanone 4-phosphate synthase: 104898811; 3,4-dihydroxy 2-butanone 4-phosphate synthase / GTP cyclohydrolase II: 104898811, LOC104900175, LOC104904060.
Step 6: 5-Amino-6-(1-D-ribitylamino)uracil + L-3,4-Dihydroxybutan-2-one 4-phosphate <=> 6,7-Dimethyl-8-(D-ribityl)lumazine. 5-Amino-6-(1-D-ribitylamino)uracil + L-3,4-Dihydroxybutan-2-one 4-phosphate <=> 6,7-Dimethyl-8-(D-ribityl)lumazine + 2 H2O + Orthophosphate (R04457, EC 2.5.1.78). Catalysed by 6,7-dimethyl-8-ribityllumazine synthase: 104889081, 104907670.
Step 7: 6,7-Dimethyl-8-(D-ribityl)lumazine <=> Riboflavin. 2 6,7-Dimethyl-8-(D-ribityl)lumazine <=> Riboflavin + 5-Amino-6-(1-D-ribitylamino)uracil (R00066, EC 2.5.1.9). Catalysed by riboflavin synthase: LOC104891408 (104891408), LOC104903022 (104903022).
Step 8: Riboflavin <=> FMN. ATP + Riboflavin <=> ADP + FMN (R00549, EC 2.7.1.26). Catalysed by riboflavin kinase / FMN hydrolase: 104900549, 104903544.
Step 9: FMN <=> FAD. ATP + FMN <=> Diphosphate + FAD (R00161, EC 2.7.7.2). Catalysed by FAD synthetase: 104902545.

C5 isoprenoid biosynthesis, non-mevalonate pathway (module M00096, complete in this genome):
Step 1: D-Glyceraldehyde 3-phosphate + Pyruvate <=> 1-Deoxy-D-xylulose 5-phosphate. Pyruvate + D-Glyceraldehyde 3-phosphate <=> 1-Deoxy-D-xylulose 5-phosphate + CO2 (R05636, EC 2.2.1.7). Catalysed by 1-deoxy-D-xylulose-5-phosphate synthase: 104883502, 104887699, 104895621.
Step 2: 1-Deoxy-D-xylulose 5-phosphate <=> 2-C-Methyl-D-erythritol 4-phosphate. 2-C-Methyl-D-erythritol 4-phosphate + NADP+ <=> 1-Deoxy-D-xylulose 5-phosphate + NADPH + H+ (R05688, EC 1.1.1.267). Catalysed by 1-deoxy-D-xylulose-5-phosphate reductoisomerase: 104894273.
Step 3: 2-C-Methyl-D-erythritol 4-phosphate <=> 4-(Cytidine 5'-diphospho)-2-C-methyl-D-erythritol. 2-C-Methyl-D-erythritol 4-phosphate + CTP <=> 4-(Cytidine 5'-diphospho)-2-C-methyl-D-erythritol + Diphosphate (R05633, EC 2.7.7.60). Catalysed by 2-C-methyl-D-erythritol 4-phosphate cytidylyltransferase: 104896994.
Step 4: 4-(Cytidine 5'-diphospho)-2-C-methyl-D-erythritol <=> 2-Phospho-4-(cytidine 5'-diphospho)-2-C-methyl-D-erythritol. 4-(Cytidine 5'-diphospho)-2-C-methyl-D-erythritol + ATP <=> 2-Phospho-4-(cytidine 5'-diphospho)-2-C-methyl-D-erythritol + ADP (R05634, EC 2.7.1.148). Catalysed by 4-diphosphocytidyl-2-C-methyl-D-erythritol kinase: 104897135.
Step 5: 2-Phospho-4-(cytidine 5'-diphospho)-2-C-methyl-D-erythritol <=> 2-C-Methyl-D-erythritol 2,4-cyclodiphosphate. 2-Phospho-4-(cytidine 5'-diphospho)-2-C-methyl-D-erythritol <=> 2-C-Methyl-D-erythritol 2,4-cyclodiphosphate + CMP (R05637, EC 4.6.1.12). Catalysed by 2-C-methyl-D-erythritol 2,4-cyclodiphosphate synthase: 104892243.
Step 6: 2-C-Methyl-D-erythritol 2,4-cyclodiphosphate <=> 1-Hydroxy-2-methyl-2-butenyl 4-diphosphate. 2-C-Methyl-D-erythritol 2,4-cyclodiphosphate + 2 Reduced ferredoxin <=> 1-Hydroxy-2-methyl-2-butenyl 4-diphosphate + H2O + 2 Oxidized ferredoxin (R08689, EC 1.17.7.1). Catalysed by (E)-4-hydroxy-3-methylbut-2-enyl-diphosphate synthase: 104903247. Alternatively: 1-Hydroxy-2-methyl-2-butenyl 4-diphosphate + H2O + Oxidized flavodoxin <=> 2-C-Methyl-D-erythritol 2,4-cyclodiphosphate + Reduced flavodoxin (R10859, EC 1.17.7.3). Catalysed by (E)-4-hydroxy-3-methylbut-2-enyl-diphosphate synthase: 104903247.
Step 7: 1-Hydroxy-2-methyl-2-butenyl 4-diphosphate <=> Isopentenyl diphosphate. 1-Hydroxy-2-methyl-2-butenyl 4-diphosphate + 2 Reduced ferredoxin + 2 H+ <=> Isopentenyl diphosphate + 2 Oxidized ferredoxin + H2O (R05884, EC 1.17.7.4). Catalysed by 4-hydroxy-3-methylbut-2-en-1-yl diphosphate reductase: 104904400.
Step 8: Isopentenyl diphosphate <=> Dimethylallyl diphosphate (R01123, EC 5.3.3.2). Catalysed by isopentenyl-diphosphate Delta-isomerase: 104890234.

Lysine biosynthesis, DAP aminotransferase pathway, aspartate => lysine (module M00527, complete in this genome):
Step 1: L-Aspartate <=> 4-Phospho-L-aspartate. ATP + L-Aspartate <=> ADP + 4-Phospho-L-aspartate (R00480, EC 2.7.2.4). Catalysed by aspartate kinase: 104897469; bifunctional aspartokinase / homoserine dehydrogenase 1: LOC104888130 (104888130).
Step 2: 4-Phospho-L-aspartate <=> L-Aspartate 4-semialdehyde. L-Aspartate 4-semialdehyde + Orthophosphate + NADP+ <=> 4-Phospho-L-aspartate + NADPH + H+ (R02291, EC 1.2.1.11). Catalysed by aspartate-semialdehyde dehydrogenase: 104902692.
